Vitamin B12 metabolism in Ruminococcaceae nov ERR1203965
Subsystem of AGORA2 Ruminococcaceae nov ERR1203965, a genome-scale metabolic model of Ruminococcaceae nov ERR1203965, version 2.01. It holds 23 reactions and 12 genes.

- ATP + Cobinamide + H+ ⇌ Adenosyl cobinamide + triphosphate(5-) in the cytosol. Cobinamide adenyltransferase (EC 2.5.1.17), encoded by ERR1203965.contigs.RAST.CDS.1550.
- Adenosyl cobinamide + ATP → Adenosyl cobinamide phosphate + ADP + H+ in the cytosol. Adenosyl cobinamide kinase (EC 2.7.1.156), no gene assigned.
- Adenosyl cobinamide phosphate + GTP + H+ → Adenosine-GDP-cobinamide + Diphosphate in the cytosol. Adenosyl cobinamide phosphate guanyltransferase (EC 2.7.1.156), no gene assigned.
- Adenosine-GDP-cobinamide + N1-(alpha-D-ribosyl)-5,6-dimethylbenzimidazole → Adenosylcobalamin + GMP + H+ in the cytosol. Adenosylcobalamin 5-phosphate synthase (EC 3.1.3.73), encoded by ERR1203965.contigs.RAST.CDS.2025.
- 2 S-Adenosyl-L-methionine + cobalt-dihydro-precorrin 6 → 2 S-Adenosyl-L-homocysteine + CO2 + cobalt-precorrin 8 + H+ in the cytosol. precorrin-6Y C5,15-methyltransferase (decarboxylating) (EC 2.1.1.132), encoded by ERR1203965.contigs.RAST.CDS.1330.
- cobalt-precorrin 8 ⇌ Cobyrinate in the cytosol. precorrin-8X methylmutase (EC 5.4.1.2), encoded by ERR1203965.contigs.RAST.CDS.1331.
- 2 S-Adenosyl-L-methionine + Coproporphyrinogen III → 2 CO2 + 2 5-Deoxyadenosine + 2 L-methionine + Protoporphyrinogen IX in the cytosol. Oxygen Independent coproporphyrinogen-III oxidase (EC 1.3.99.22), no gene assigned.
- ATP + Cob(I)yrinate a,c diamide + H+ → Adenosyl cobyrinate diamide + triphosphate(5-) in the cytosol. cob(I)yrinic acid a,c-diamide adenosyltransferase (EC 2.5.1.17), encoded by ERR1203965.contigs.RAST.CDS.1550.
- Adenosyl cobyrinate diamide + 4 ATP + 4 L-glutamine + 4 H2O → adenosyl-cobyric acid + 4 ADP + 4 L-glutamate + 4 H+ + 4 phosphate in the cytosol. adenosylcobyric acid synthase (glutamine-hydrolysing) (EC 6.3.5.10), encoded by ERR1203965.contigs.RAST.CDS.2019.
- adenosyl-cobyric acid + 1-Aminopropan-2-ol + ATP → Adenosyl cobinamide + ADP + H+ + phosphate in the cytosol. adenosylcobinamide-phosphate synthase (EC 6.3.1.10), encoded by ERR1203965.contigs.RAST.CDS.2022.
- adenosyl-cobyric acid + D-1-Aminopropan-2-ol O-phosphate + ATP → Adenosyl cobinamide phosphate + ADP + H+ + phosphate in the cytosol. adenosylcobinamide-phosphate synthase (EC 6.3.1.10), encoded by ERR1203965.contigs.RAST.CDS.2022.
- S-Adenosyl-L-methionine + Precorrin 3B → S-Adenosyl-L-homocysteine + 3 H+ + Precorrin 4 in the cytosol. precorrin-3B C17-methyltransferase (EC 2.1.1.131), encoded by ERR1203965.contigs.RAST.CDS.1328.
- S-Adenosyl-L-methionine + Precorrin 4 → S-Adenosyl-L-homocysteine + H+ + Precorrin 5 in the cytosol. precorrin-4 C11-methyltransferase (EC 2.1.1.133), encoded by ERR1203965.contigs.RAST.CDS.1326.
- S-Adenosyl-L-methionine + dihydrosirohydrochlorin → S-Adenosyl-L-homocysteine + H+ + Precorrin 3 A in the cytosol. precorrin-2 C20-methyltransferase (EC 2.1.1.130), encoded by ERR1203965.contigs.RAST.CDS.1325.
- 2 S-Adenosyl-L-methionine + Precorrin 6B → 2 S-Adenosyl-L-homocysteine + CO2 + 2 H+ + Precorrin 8 in the cytosol. precorrin-6Y C5,15-methyltransferase (decarboxylating) (EC 2.1.1.132), encoded by ERR1203965.contigs.RAST.CDS.1330 or ERR1203965.contigs.RAST.CDS.1330.
- H+ + Precorrin 8 → Hydrogenobyrinate in the cytosol. precorrin-8X methylmutase (EC 5.4.1.2), encoded by ERR1203965.contigs.RAST.CDS.1331.
- N1-(5-Phospho-alpha-D-ribosyl)-5,6-dimethylbenzimidazole + H2O → phosphate + N1-(alpha-D-ribosyl)-5,6-dimethylbenzimidazole in the cytosol. alpha-ribazole 5-phosphate phosphatase (EC 3.1.3.-), encoded by ERR1203965.contigs.RAST.CDS.2023.
- Co2+ + sirohydrochlorin → cobalt-precorrin 2 + H+ in the cytosol. sirohydrochlorin cobaltochelatase, irreversible (EC 4.99.1.3), encoded by ERR1203965.contigs.RAST.CDS.983.
- S-Adenosyl-L-methionine + cobalt-precorrin 2 → S-Adenosyl-L-homocysteine + cobalt-precorrin 3 + H+ in the cytosol. precorrin-2 C20-methyltransferase (EC 2.1.1.130), encoded by ERR1203965.contigs.RAST.CDS.1325.
- S-Adenosyl-L-methionine + cobalt-precorrin 3 → S-Adenosyl-L-homocysteine + cobalt-precorrin 4 in the cytosol. precorrin-3B C17-methyltransferase (EC 2.1.1.131), encoded by ERR1203965.contigs.RAST.CDS.1328.
- S-Adenosyl-L-methionine + cobalt-precorrin 4 → S-Adenosyl-L-homocysteine + cobalt-precorrin 5 + H+ in the cytosol. precorrin-4 C11-methyltransferase (EC 2.1.1.133), encoded by ERR1203965.contigs.RAST.CDS.1326.
- Fe2+ + sirohydrochlorin → 3 H+ + Siroheme in the cytosol. sirohydrochlorin ferrochelatase (EC 2.1.1.107, 1.3.1.76, 4.99.1.4), encoded by ERR1203965.contigs.RAST.CDS.983.
- H+ + L-Threonine O-3-phosphate → D-1-Aminopropan-2-ol O-phosphate + CO2 in the cytosol. threonine-phosphate decarboxylase (EC 4.1.1.81), encoded by ERR1203965.contigs.RAST.CDS.2020.

Genes: ERR1203965.contigs.RAST.CDS.2022, ERR1203965.contigs.RAST.CDS.2019, ERR1203965.contigs.RAST.CDS.2025, ERR1203965.contigs.RAST.CDS.1550, ERR1203965.contigs.RAST.CDS.1325, ERR1203965.contigs.RAST.CDS.1328, ERR1203965.contigs.RAST.CDS.1326, ERR1203965.contigs.RAST.CDS.1330, ERR1203965.contigs.RAST.CDS.1331, ERR1203965.contigs.RAST.CDS.2023, ERR1203965.contigs.RAST.CDS.983, ERR1203965.contigs.RAST.CDS.2020